A KEGG organism pathway
Organism: Burkholderia sp. MS455 (Prokaryotes > Bacteria > Betaproteobacteria > Burkholderia)
The steps and any description are KEGG's general ones. This genome's genes are matched to them by orthology.
Only part of this genome's gene assignments is listed here.

Reactions:
* Formaldehyde => Formate. Formaldehyde + NAD+ + H2O <=> Formate + NADH + H+ (R00604, EC 1.2.1.46). Catalysed by glutathione-independent formaldehyde dehydrogenase: fdhA (FPJ27_16790).
* 2-Chloroethanol => Chloroacetaldehyde. 2-Chloroethanol + 2 Ferricytochrome c <=> Chloroacetaldehyde + 2 Ferrocytochrome c + 2 H+ (R05285, EC 1.1.2.8). Catalysed by alcohol dehydrogenase (cytochrome c): FPJ27_17015.

Name of this pathway: Chloroalkane and chloroalkene degradation - Burkholderia sp. MS455
KEGG pathway buv00625
Class: Metabolism > Xenobiotics biodegradation and metabolism
